102618.7 (emmamglass/Bacterial_Pathogens_GENRE_Database): Transport
Organism: Helicobacter pylori NCTC 11637 = CCUG 17874 = ATCC 43504 = JCM 12093
47 reactions.
The model file names no subsystems; reactions are grouped by the subsystem or pathway that their identifiers have in BiGG, VMH, KEGG or MetaCyc, so a group may be only a fragment of its pathway.

1. Dipeptide transport (gly-asn)
   gly-L-asn [extracellular] <=> gly-L-asn [cytosol]

2. cytochrome-c reductase (ubiquinol8: 4 protons translocated), EC 1.10.2.2
   2 H+ [extracellular] + 2 Cytochrome c3+ [extracellular] + Ubiquinol-8 [extracellular] <=> 4 H+ [cytosol] + 2 Cytochrome c2+ [cytosol] + Ubiquinone-8 [cytosol]

3. L-Aspartate Oxidase
   H2O [extracellular] + Sulfite [extracellular] + 2 Cytochrome c3+ [extracellular] <=> Sulfate [cytosol] + 3 H+ [cytosol] + 2 Cytochrome c2+ [cytosol]

4. Nitrite reductase (Menaquinol-8)
   Nitrite [extracellular] + 3 Menaquinol 8 [extracellular] + H+ [extracellular] => 3 Menaquinone 8 [cytosol] + 2 H2O [cytosol] + NH3 [cytosol]

5. Tetrathionate Reductase
   Tetrathionate [extracellular] + Menaquinol 8 [extracellular] <=> 2 H2S2O3 [cytosol] + Menaquinone 8 [cytosol]

6. Tetrathionate Reductase
   Tetrathionate [extracellular] + methymenaquinol 7 [extracellular] <=> methylmenaquinone 7 [cytosol] + 2 H2S2O3 [cytosol]

7. Tetrathionate Reductase
   Tetrathionate [extracellular] + Ubiquinol-8 [extracellular] <=> 2 H2S2O3 [cytosol] + Ubiquinone-8 [cytosol]

8. Manganese oxide reductase
   Manganese(IV) oxide [extracellular] + 2 H+ [extracellular] + methymenaquinol 7 [extracellular] <=> Mn2+ [cytosol] + 2 H2O [cytosol] + methylmenaquinone 7 [cytosol]

9. manganese transport in via proton symport, EC 2.A.55.-.-
   Mn2+ [extracellular] + H+ [extracellular] <=> Mn2+ [cytosol] + H+ [cytosol]

10. Co(III) Reductase: S. oneidensis
   methymenaquinol 7 [extracellular] + 2 Co3+ [extracellular] <=> 2 H+ [cytosol] + 2 Co2+ [cytosol] + methylmenaquinone 7 [cytosol]

11. cobalt (Co+2) transport via diffusion (extracellular to periplasm)
   Co2+ [extracellular] <=> Co2+ [cytosol]

12. Sulfite Reductase (methylmenaquinone)
   Sulfite [extracellular] + 3 methymenaquinol 7 [extracellular] <=> 3 H2O [cytosol] + H2S [cytosol] + 3 methylmenaquinone 7 [cytosol]

13. magnesium (Mg+2) transport in/out via proton antiport (periplasm)
   Mg [extracellular] + 2 H+ [extracellular] <=> 2 H+ [cytosol] + Mg [cytosol]

14. Transport of dethiobiotin, mitochondrial
   Dethiobiotin [extracellular] <=> Dethiobiotin [cytosol]

15. -
   CoproporphyrinogenIII [extracellular] <=> CoproporphyrinogenIII [cytosol]

16. ADP:ATP exchange
   Phosphate [extracellular] <=> ATP [cytosol] + ADP [cytosol] + Phosphate [cytosol]

17. Chloride/Proton Antiport
   2 Cl- [extracellular] + H+ [extracellular] <=> 2 Cl- [cytosol] + H+ [cytosol]

18. Trans-Rxn4Lz-6867.Ce
   Nitrite [extracellular] <=> Nitrite [cytosol]

19. Cotransport of L-histidine and H+
   2 L-Histidine [extracellular] + 2 H+ [extracellular] <=> 2 H+ [cytosol] + 2 L-Histidine [cytosol]

20. rxn11327
   Histidine [extracellular] + H+ [extracellular] <=> H+ [cytosol] + L-Histidine [cytosol]

21. 3-Methyl-2-oxopentanoate transport, diffusion, mitochondrial
   3MOP [extracellular] <=> 3MOP [cytosol]

22. Squalene-2,3-epoxide endoplamic reticular transport
   Squalene 2,3-oxide [extracellular] <=> Squalene 2,3-oxide [cytosol]

23. calcium transport in/out via proton antiporter, EC 2.A.19.-.-
   Ca2+ [extracellular] + H+ [extracellular] <=> Ca2+ [cytosol] + H+ [cytosol]

24. Mitochondrial thiamine pyrophosphate carrier 1
   TPP [extracellular] <=> TPP [cytosol]

25. Light_rxn_2
   3 ADP [cytosol] + 3 Phosphate [extracellular] + 14 H+ [extracellular] <=> 3 H2O [cytosol] + 3 ATP [cytosol] + 11 H+ [cytosol]

26. electrogenic potassium:proton antiport
   K+ [extracellular] + 2 H+ [extracellular] <=> K+ [cytosol] + 2 H+ [cytosol]

27. Dipeptide transport (met-ala)
   L-met-L-ala [extracellular] <=> L-met-L-ala [cytosol]

28. L-threonine  via sodium symport (periplasm)
   L-Threonine [extracellular] + Na+ [extracellular] <=> L-Threonine [cytosol] + Na+ [cytosol]

29. L-Valine Transport In Via Sodium Symport
   L-Valine [extracellular] + Na+ [extracellular] <=> L-Valine [cytosol] + Na+ [cytosol]

30. oxygen transport via diffusion (extracellular to periplasm)
   O2 [extracellular] <=> O2 [cytosol]

31. D-glucose transport via PEP:Pyr PTS (periplasm)
   D-Glucose [extracellular] + Phosphoenolpyruvate [cytosol] => Pyruvate [cytosol] + D-glucose-6-phosphate [cytosol]

32. Ferric Iron Updtake (Oxidizing), Plasma Membrane
   O2 [extracellular] + 4 H+ [extracellular] + 4 Fe2+ [extracellular] <=> 2 H2O [cytosol] + 4 fe3 [cytosol]

33. Cotransport of L-serine and H+
   2 L-Serine [extracellular] + 2 H+ [extracellular] <=> 2 L-Serine [cytosol] + 2 H+ [cytosol]

34. aspartate-glutamate peroxisomal shuttle
   L-Glutamate [extracellular] + L-Aspartate [extracellular] <=> L-Glutamate [cytosol] + L-Aspartate [cytosol]

35. L-proline transport via diffusion (extracellular to periplasm)
   L-Proline [extracellular] <=> L-Proline [cytosol]

36. L-Lysine Transport Out Via Proton Antiport Reversible
   L-Lysine [extracellular] + H+ [extracellular] <=> L-Lysine [cytosol] + H+ [cytosol]

37. Cotransport of L-leucine and H+
   2 H+ [extracellular] + 2 L-Leucine [extracellular] <=> 2 H+ [cytosol] + 2 L-Leucine [cytosol]

38. L-tyrosine transport via diffusion (extracellular to periplasm)
   L-Tyrosine [extracellular] <=> L-Tyrosine [cytosol]

39. Cotransport of L-phenylalanine and H+
   2 L-Phenylalanine [extracellular] + 2 H+ [extracellular] <=> 2 L-Phenylalanine [cytosol] + 2 H+ [cytosol]

40. L-isoleucine transport via diffusion (extracellular to periplasm)
   L-Isoleucine [extracellular] <=> L-Isoleucine [cytosol]

41. sodium independent glutamine/arginine exchange
   L-Arginine [extracellular] + L-Glutamine [extracellular] <=> L-Arginine [cytosol] + L-Glutamine [cytosol]

42. Cotransport of L-alanine and H+
   2 L-Alanine [extracellular] + 2 H+ [extracellular] <=> 2 L-Alanine [cytosol] + 2 H+ [cytosol]

43. Cotransport of L-glycine and H+
   2 Glycine [extracellular] + 2 H+ [extracellular] <=> 2 Glycine [cytosol] + 2 H+ [cytosol]

44. Cotransport of L-cysteine and H+
   2 H+ [extracellular] + 2 L-Cysteine [extracellular] <=> 2 H+ [cytosol] + 2 L-Cysteine [cytosol]

45. Trans-Rxnbwi-115362.Ce.Maizeexp.Asn_Asn
   L-Asparagine [extracellular] <=> L-Asparagine [cytosol]

46. Cotransport of L-methionine and H+
   2 L-Methionine [extracellular] + 2 H+ [extracellular] <=> 2 L-Methionine [cytosol] + 2 H+ [cytosol]

47. tryptophan uptake
   L-Tryptophan [extracellular] <=> L-Tryptophan [cytosol]